Klebsiella pneumoniae MGH 78578 SEED model (ModelSEED/ProjectNotebooks): Central meta-cleavage pathway of aromatic compound degradation
Organism: Klebsiella pneumoniae subsp. pneumoniae MGH 78578
6 reactions and 3 genes.

- NADH + O2 + H+ + 3-Coumaric acid -> H2O + NAD + 2,3-dihydroxicinnamic acid in the cytosol. 3-hydroxycinnamate hydroxylase (EC 1.14.13.-), encoded by peg.2134.
- O2 + 2,3-dihydroxicinnamic acid -> H+ + 2-Hydroxy-6-ketononatrienedioate in the cytosol. 2,3-dihydroxycinnamate 1,2-dioxygenase (EC 1.13.11.16), encoded by peg.2133.
- H2O + 2-Hydroxy-6-ketononatrienedioate -> H+ + Fumarate + Oxopent-4-enoate in the cytosol. 2-hydroxy-6-ketononotrienedioate hydrolase (EC 3.7.1.-), encoded by peg.2132.
- NADH + O2 + H+ + Dihydro-3-coumaric acid -> H2O + NAD + 2,3-Dihydroxyphenylpropanoate in the cytosol. 3-(3-hydroxy-phenyl)propionate hydroxylase (EC 1.14.13.-), encoded by peg.2134.
- O2 + 2,3-Dihydroxyphenylpropanoate -> H+ + 2-Hydroxy-6-oxonona-2,4-diene-1,9-dioate in the cytosol. 2,3-dihydroxypheylpropionate 1,2-dioxygenase (EC 1.13.11.16), encoded by peg.2133.
- H2O + 2-Hydroxy-6-oxonona-2,4-diene-1,9-dioate -> Succinate + H+ + Oxopent-4-enoate in the cytosol. 2-hydroxy-6-ketonona-2,4-dienedioic acid hydrolase (EC 3.7.1.-), encoded by peg.2132.